One subsystem of 103621.21 (emmamglass/ProbioticsAndWomensHealth), a genome-scale metabolic model of Actinomyces urogenitalis: 15 reactions and 14 genes.
The model file names no subsystems; reactions are grouped by the subsystem or pathway that their identifiers have in BiGG, VMH, KEGG or MetaCyc, so a group may be only a fragment of its pathway.
Identifiers like naj:B1756_10535 are KEGG genes, often of other species, which seem to stand in for this genome's matching genes.

- H+ + 5-Formyltetrahydrofolate → H2O + 5-10-Methenyltetrahydrofolate in the cytosol. RXN-6321 (EC 2.1.2.10), encoded by naj:B1756_10535 or ard:AXF14_12710.
- H+ + 10-Formyltetrahydrofolate ⇌ H2O + 5-10-Methenyltetrahydrofolate in the cytosol. Methenyltetrahydrofolate Cyclohydrolase (EC 3.5.4.9), encoded by ard:AXF14_07815.
- NADPH + 5-10-Methenyltetrahydrofolate ⇌ NADP + 5-10-Methylenetetrahydrofolate in the cytosol. Methylenetetrahydrofolate Dehydrogenase (Nadp+) (EC 1.5.1.5), encoded by ard:AXF14_07815.
- NADH + H+ + 5-10-Methylenetetrahydrofolate ⇌ 5-Methyltetrahydrofolate + NAD in the cytosol. 5-Methyltetrahydrofolate:Nad+ Oxidoreductase (EC 1.5.1.20), encoded by bbar:RHAL1_02630 or ard:AXF14_05835.
- NADPH + H+ + 5-10-Methylenetetrahydrofolate ⇌ NADP + 5-Methyltetrahydrofolate in the cytosol. 5,10-methylenetetrahydrofolate reductase (FADH)-(NADP) (EC 1.5.1.20), encoded by bbar:RHAL1_02630 or ard:AXF14_05835.
- N-Formyl-GAR + 2 H+ + Tetrahydrofolate ⇌ GAR + H2O + 5-10-Methenyltetrahydrofolate in the cytosol. N2-Formyl-N1-(5-phospho-D-ribosyl)glycinamide formyltransferase (EC 2.1.2.2), encoded by ard:AXF14_00920 or ard:AXF14_10995.
- ATP + 5-Formyltetrahydrofolate → ADP + Phosphate + 5-10-Methenyltetrahydrofolate in the cytosol. 5-Formyltetrahydrofolate Cyclo-Ligase (EC 6.3.3.2), encoded by acq:AM609_11370 or lpil:LIP_0154.
- L-Methionyl-tRNA + 10-Formyltetrahydrofolate ⇌ N-Formylmethionyl-tRNA + H+ + Tetrahydrofolate in the cytosol. 10-Formyltetrahydrofolate:L-methionyl-tRNA N-formyltransferase (EC 2.1.2.9), encoded by thep:DYI95_004580 or actz:CWT12_05715.
- Folate + 2 NADPH + 2 H+ ⇌ 2 NADP + Tetrahydrofolate in the cytosol. 5,6,7,8-Tetrahydrofolate:Nadp+ Oxidoreductase (EC 1.5.1.3), encoded by kse:Ksed_09350 or ahw:NCTC11636_02581.
- NADP + Tetrahydrofolate ⇌ NADPH + H+ + Dihydrofolate in the cytosol. 5,6,7,8-tetrahydrofolate:NADP+ oxidoreductase (EC 1.5.1.3), encoded by kse:Ksed_09350 or ahw:NCTC11636_02581.
- NAD + Dihydrofolate ⇌ NADH + H+ + Folate in the cytosol. Dihydrofolate:NAD+ oxidoreductase (EC 1.5.1.3), encoded by kse:Ksed_09350 or ahw:NCTC11636_02581.
- 2 NAD + Tetrahydrofolate ⇌ 2 NADH + 2 H+ + Folate in the cytosol. 5,6,7,8-Tetrahydrofolate:NAD+ oxidoreductase (EC 1.5.1.3), encoded by kse:Ksed_09350 or ahw:NCTC11636_02581.
- NADP + Dihydrofolate ⇌ NADPH + H+ + Folate in the cytosol. Dihydrofolate:NADP+ oxidoreductase (EC 1.5.1.3), encoded by kse:Ksed_09350 or ahw:NCTC11636_02581.
- NADH + H+ + Dihydrofolate ⇌ NAD + Tetrahydrofolate in the cytosol. 5,6,7,8-Tetrahydrofolate:NAD+ oxidoreductase (EC 1.5.1.3), encoded by kse:Ksed_09350 or ahw:NCTC11636_02581.
- ATP + Formate + Tetrahydrofolate ⇌ ADP + Phosphate + 10-Formyltetrahydrofolate in the cytosol. Formate--Tetrahydrofolate Ligase (EC 6.3.4.3), encoded by ard:AXF14_12735.

Genes: naj:B1756_10535, ard:AXF14_12710, bbar:RHAL1_02630, ard:AXF14_05835, acq:AM609_11370, lpil:LIP_0154, thep:DYI95_004580, actz:CWT12_05715, ard:AXF14_07815, ard:AXF14_00920, ard:AXF14_10995, kse:Ksed_09350, ahw:NCTC11636_02581, ard:AXF14_12735

Subsystem: One carbon pool by folate